Glycerophospholipid metabolism in Bacteroides sp. 2_1_33B (part 2 of 2)
Subsystem of AGORA 1.03 Bacteroides sp. 2_1_33B, a genome-scale metabolic model of Bacteroides sp. 2_1_33B. It holds 183 reactions and 23 genes.

reaction | equation | compartment | EC | gene rule | PMID
GLYK: Glycerol Kinase | ATP + Glycerol -> ADP + Glycerol 3-phosphate + H+ | cytosol | 2.7.1.30 | 469589.3.peg.2303 | -
DAGK120: diacylglycerol kinase (n-C12:0) | 1,2-Diacyl-sn-glycerol (didodecanoyl, n-C12:0) + ATP -> ADP + H+ + 1,2-didodecanoyl-sn-glycerol 3-phosphate | cytosol | - | 469589.3.peg.2508 | -
DASYN120: CDP-diacylglycerol synthetase (n-C12:0) | CTP + H+ + 1,2-didodecanoyl-sn-glycerol 3-phosphate -> CDP-1,2-didodecanoylglycerol + Diphosphate | cytosol | 2.7.7.41 | 469589.3.peg.2399 | -
PSSA120: Phosphatidylserine syntase (n-C12:0) | CDP-1,2-didodecanoylglycerol + L-serine -> CMP + H+ + phosphatidylserine (didodecanoyl, n-C12:0) | cytosol | 2.7.8.8 | 469589.3.peg.3132 | -
PSD120: Phosphatidylserine decarboxylase (n-C12:0) | H+ + phosphatidylserine (didodecanoyl, n-C12:0) -> CO2 + phosphatidylethanolamine (didodecanoyl, n-C12:0) | cytosol | 4.1.1.65 | 469589.3.peg.3133 | -
PLIPA1E120: Phospholipase A1 (phosphatidylethanolamine, n-C12:0) | H2O + phosphatidylethanolamine (didodecanoyl, n-C12:0) -> 2-Acyl-sn-glycero-3-phosphoethanolamine (n-C12:0) + laurate + H+ | cytosol | - | 469589.3.peg.3859 | -
LPLIPAL2E120: Lysophospholipase L2 (2-acylglycerophosphoethanolamine, n-C12:0) | 2-Acyl-sn-glycero-3-phosphoethanolamine (n-C12:0) + H2O -> laurate + sn-Glycero-3-phosphoethanolamine + H+ | cytosol | - | 469589.3.peg.2898 | -
PLIPA2E120: Phospholipase A2 (phosphatidylethanolamine, n-C12:0) | H2O + phosphatidylethanolamine (didodecanoyl, n-C12:0) -> 1-Acyl-sn-glycero-3-phosphoethanolamine (n-C12:0) + laurate + H+ | cytosol | - | 469589.3.peg.3859 | -
LPLIPAL1E120: Lysophospholipase L1 (2-acylglycerophosphoethanolamine, n-C12:0) | 1-Acyl-sn-glycero-3-phosphoethanolamine (n-C12:0) + H2O -> laurate + sn-Glycero-3-phosphoethanolamine + H+ | cytosol | - | 469589.3.peg.2898 | -
PLIPA1A120: Phospholipase A1 (phosphatidate, n-C12:0) | H2O + 1,2-didodecanoyl-sn-glycerol 3-phosphate -> 2-dodecanoyl-sn-glycerol 3-phosphate + laurate | cytosol | - | 469589.3.peg.3859 | -
LPLIPAL2A120: Lysophospholipase L2 (2-acylglycerophosphotidate, n-C12:0) | 2-dodecanoyl-sn-glycerol 3-phosphate + H2O -> laurate + Glycerol 3-phosphate + 2 H+ | cytosol | 3.1.1.5 | 469589.3.peg.2898 | -
PLIPA2A120: Phospholipase A2 (phosphatidate, n-C12:0) | H2O + 1,2-didodecanoyl-sn-glycerol 3-phosphate -> 1-acyl-sn-glycerol 3-phosphate(2-) + laurate + H+ | cytosol | - | 469589.3.peg.3859 | -
AGPAT120: 1-tetradecanoyl-sn-glycerol 3-phosphate O-acyltransferase (n-C12:0) | 1-acyl-sn-glycerol 3-phosphate(2-) + Dodecanoyl-ACP (n-C12:0ACP) -> acyl carrier protein + 1,2-didodecanoyl-sn-glycerol 3-phosphate | cytosol | 2.3.1.51 | 469589.3.peg.2900 | -
LPLIPAL1A120: Lysophospholipase L1 (2-acylglycerophosphotidate, n-C12:0) | 1-acyl-sn-glycerol 3-phosphate(2-) + H2O -> laurate + Glycerol 3-phosphate + H+ | cytosol | - | 469589.3.peg.2898 | -
DAGK140: diacylglycerol kinase (n-C14:0) | 1,2-Diacyl-sn-glycerol (ditetradecanoyl, n-C14:0) + ATP -> ADP + H+ + 1,2-ditetradecanoyl-sn-glycerol 3-phosphate | cytosol | - | 469589.3.peg.2508 | -
DAGK141: diacylglycerol kinase (n-C14:1) | 1,2-Diacyl-sn-glycerol (ditetradec-7-enoyl, n-C14:1) + ATP -> ADP + H+ + 1,2-ditetradec-7-enoyl-sn-glycerol 3-phosphate | cytosol | - | 469589.3.peg.2508 | -
DASYN141: CDP-diacylglycerol synthetase (n-C14:1) | CTP + H+ + 1,2-ditetradec-7-enoyl-sn-glycerol 3-phosphate -> CDP-1,2-ditetradec-7-enoylglycerol + Diphosphate | cytosol | 2.7.7.41 | 469589.3.peg.2399 | -
PSSA141: Phosphatidylserine syntase (n-C14:1) | CDP-1,2-ditetradec-7-enoylglycerol + L-serine -> CMP + H+ + phosphatidylserine (ditetradec-7-enoyl, n-C14:1) | cytosol | - | 469589.3.peg.3132 | -
PSD141: Phosphatidylserine decarboxylase (n-C14:1) | H+ + phosphatidylserine (ditetradec-7-enoyl, n-C14:1) -> CO2 + phosphatidylethanolamine (ditetradec-7-enoyl, n-C14:1) | cytosol | - | 469589.3.peg.3133 | -
PLIPA1E141: Phospholipase A1 (phosphatidylethanolamine, n-C14:1) | H2O + phosphatidylethanolamine (ditetradec-7-enoyl, n-C14:1) -> 2-Acyl-sn-glycero-3-phosphoethanolamine (n-C14:1) + H+ + tetradecenoate (n-C14:1) | cytosol | - | 469589.3.peg.3859 | -
LPLIPAL2E141: Lysophospholipase L2 (2-acylglycerophosphoethanolamine, n-C14:1) | 2-Acyl-sn-glycero-3-phosphoethanolamine (n-C14:1) + H2O -> sn-Glycero-3-phosphoethanolamine + H+ + tetradecenoate (n-C14:1) | cytosol | - | 469589.3.peg.2898 | -
PLIPA2E141: Phospholipase A2 (phosphatidylethanolamine, n-C14:1) | H2O + phosphatidylethanolamine (ditetradec-7-enoyl, n-C14:1) -> 1-Acyl-sn-glycero-3-phosphoethanolamine (n-C14:1) + H+ + tetradecenoate (n-C14:1) | cytosol | - | 469589.3.peg.3859 | -
LPLIPAL1E141: Lysophospholipase L1 (2-acylglycerophosphoethanolamine, n-C14:1) | 1-Acyl-sn-glycero-3-phosphoethanolamine (n-C14:1) + H2O -> sn-Glycero-3-phosphoethanolamine + H+ + tetradecenoate (n-C14:1) | cytosol | - | 469589.3.peg.2898 | -
PLIPA1A141: Phospholipase A1 (phosphatidate, n-C14:1) | H2O + 1,2-ditetradec-7-enoyl-sn-glycerol 3-phosphate -> 2-tetradec-7-enoyl-sn-glycerol 3-phosphate + tetradecenoate (n-C14:1) | cytosol | - | 469589.3.peg.3859 | -
LPLIPAL2A141: Lysophospholipase L2 (2-acylglycerophosphotidate, n-C14:1) | 2-tetradec-7-enoyl-sn-glycerol 3-phosphate + H2O -> Glycerol 3-phosphate + 2 H+ + tetradecenoate (n-C14:1) | cytosol | 3.1.1.5 | 469589.3.peg.2898 | -
PLIPA2A141: Phospholipase A2 (phosphatidate, n-C14:1) | H2O + 1,2-ditetradec-7-enoyl-sn-glycerol 3-phosphate -> 1-tetradec-7-enoyl-sn-glycerol 3-phosphate + H+ + tetradecenoate (n-C14:1) | cytosol | - | 469589.3.peg.3859 | -
AGPAT141: 1-tetradec-7-enoyl-sn-glycerol 3-phosphate O-acyltransferase (n-C14:1) | 1-tetradec-7-enoyl-sn-glycerol 3-phosphate + cis-tetradec-7-enoyl-[acyl-carrier protein] (n-C14:1) -> acyl carrier protein + 1,2-ditetradec-7-enoyl-sn-glycerol 3-phosphate | cytosol | 2.3.1.51 | 469589.3.peg.2900 | -
LPLIPAL1A141: Lysophospholipase L1 (2-acylglycerophosphotidate, n-C14:1) | 1-tetradec-7-enoyl-sn-glycerol 3-phosphate + H2O -> Glycerol 3-phosphate + H+ + tetradecenoate (n-C14:1) | cytosol | - | 469589.3.peg.2898 | -
DAGK160: diacylglycerol kinase (n-C16:0) | 1,2-Diacyl-sn-glycerol (dihexadecanoyl, n-C16:0) + ATP -> ADP + H+ + 1,2-dihexadecanoyl-sn-glycerol 3-phosphate | cytosol | 2.7.1.107 | 469589.3.peg.2508 | -
DAGK161: diacylglycerol kinase (n-C16:1) | 1,2-Diacyl-sn-glycerol (dihexadec-9-enoyl, n-C16:1) + ATP -> ADP + H+ + 1,2-dihexadec-9-enoyl-sn-glycerol 3-phosphate | cytosol | - | 469589.3.peg.2508 | -
DASYN161: CDP-diacylglycerol synthetase (n-C16:1) | CTP + H+ + 1,2-dihexadec-9-enoyl-sn-glycerol 3-phosphate -> CDP-1,2-dihexadec-9-enoylglycerol + Diphosphate | cytosol | 2.7.7.41 | 469589.3.peg.2399 | -
PSSA161: Phosphatidylserine syntase (n-C16:1) | CDP-1,2-dihexadec-9-enoylglycerol + L-serine -> CMP + H+ + phosphatidylserine (dihexadec-9-enoyl, n-C16:1) | cytosol | 2.7.8.8 | 469589.3.peg.3132 | -
PSD161: Phosphatidylserine decarboxylase (n-C16:1) | H+ + phosphatidylserine (dihexadec-9-enoyl, n-C16:1) -> CO2 + phosphatidylethanolamine (dihexadec-9enoyl, n-C16:1) | cytosol | 4.1.1.65 | 469589.3.peg.3133 | -
PLIPA1E161: Phospholipase A1 (phosphatidylethanolamine, n-C16:1) | H2O + phosphatidylethanolamine (dihexadec-9enoyl, n-C16:1) -> 2-Acyl-sn-glycero-3-phosphoethanolamine (n-C16:1) + H+ + Hexadecenoate (n-C16:1) | cytosol | - | 469589.3.peg.3859 | -
LPLIPAL2E161: Lysophospholipase L2 (2-acylglycerophosphoethanolamine, n-C16:1) | 2-Acyl-sn-glycero-3-phosphoethanolamine (n-C16:1) + H2O -> sn-Glycero-3-phosphoethanolamine + H+ + Hexadecenoate (n-C16:1) | cytosol | - | 469589.3.peg.2898 | -
PLIPA2E161: Phospholipase A2 (phosphatidylethanolamine, n-C16:1) | H2O + phosphatidylethanolamine (dihexadec-9enoyl, n-C16:1) -> 1-Acyl-sn-glycero-3-phosphoethanolamine (n-C16:1) + H+ + Hexadecenoate (n-C16:1) | cytosol | - | 469589.3.peg.3859 | -
LPLIPAL1E161: Lysophospholipase L1 (2-acylglycerophosphoethanolamine, n-C16:1) | 1-Acyl-sn-glycero-3-phosphoethanolamine (n-C16:1) + H2O -> sn-Glycero-3-phosphoethanolamine + H+ + Hexadecenoate (n-C16:1) | cytosol | - | 469589.3.peg.2898 | -
PLIPA1A161: Phospholipase A1 (phosphatidate, n-C16:1) | H2O + 1,2-dihexadec-9-enoyl-sn-glycerol 3-phosphate -> 2-hexadec-9-enoyl-sn-glycerol 3-phosphate + Hexadecenoate (n-C16:1) | cytosol | - | 469589.3.peg.3859 | -
LPLIPAL2A161: Lysophospholipase L2 (2-acylglycerophosphotidate, n-C16:1) | 2-hexadec-9-enoyl-sn-glycerol 3-phosphate + H2O -> Glycerol 3-phosphate + 2 H+ + Hexadecenoate (n-C16:1) | cytosol | - | 469589.3.peg.2898 | -
PLIPA2A161: Phospholipase A2 (phosphatidate, n-C16:1) | H2O + 1,2-dihexadec-9-enoyl-sn-glycerol 3-phosphate -> 1-hexadec-9-enoyl-sn-glycerol 3-phosphate + H+ + Hexadecenoate (n-C16:1) | cytosol | - | 469589.3.peg.3859 | -
AGPAT161: 1-hexadec-7-enoyl-sn-glycerol 3-phosphate O-acyltransferase (n-C16:1) | 1-hexadec-9-enoyl-sn-glycerol 3-phosphate + cis-hexadec-9-enoyl-[acyl-carrier protein] (n-C16:1) -> acyl carrier protein + 1,2-dihexadec-9-enoyl-sn-glycerol 3-phosphate | cytosol | 2.3.1.51 | 469589.3.peg.2900 | -
LPLIPAL1A161: Lysophospholipase L1 (2-acylglycerophosphotidate, n-C16:1) | 1-hexadec-9-enoyl-sn-glycerol 3-phosphate + H2O -> Glycerol 3-phosphate + H+ + Hexadecenoate (n-C16:1) | cytosol | - | 469589.3.peg.2898 | -
DAGK180: diacylglycerol kinase (n-C18:0) | 1,2-Diacyl-sn-glycerol (dioctadecanoyl, n-C18:0) + ATP -> ADP + H+ + 1,2-dioctadecanoyl-sn-glycerol 3-phosphate | cytosol | - | 469589.3.peg.2508 | -
DAGK181: diacylglycerol kinase (n-C18:1) | 1,2-Diacyl-sn-glycerol (dioctadec-11-enoyl, n-C18:1) + ATP -> ADP + H+ + 1,2-dioctadec-11-enoyl-sn-glycerol 3-phosphate | cytosol | - | 469589.3.peg.2508 | -
DASYN181: CDP-diacylglycerol synthetase (n-C18:1) | CTP + H+ + 1,2-dioctadec-11-enoyl-sn-glycerol 3-phosphate -> CDP-1,2-dioctadec-11-enoylglycerol + Diphosphate | cytosol | 2.7.7.41 | 469589.3.peg.2399 | -
PSSA181: Phosphatidylserine syntase (n-C18:1) | CDP-1,2-dioctadec-11-enoylglycerol + L-serine -> CMP + H+ + phosphatidylserine (dioctadec-11-enoyl, n-C18:1) | cytosol | 2.7.8.8 | 469589.3.peg.3132 | -
PSD181: Phosphatidylserine decarboxylase (n-C18:1) | H+ + phosphatidylserine (dioctadec-11-enoyl, n-C18:1) -> CO2 + phosphatidylethanolamine (dioctadec-11-enoyl, n-C18:1) | cytosol | 4.1.1.65 | 469589.3.peg.3133 | -
PLIPA1E181: Phospholipase A1 (phosphatidylethanolamine, n-C18:1) | H2O + phosphatidylethanolamine (dioctadec-11-enoyl, n-C18:1) -> 2-Acyl-sn-glycero-3-phosphoethanolamine (n-C18:1) + H+ + octadecenoate (n-C18:1) | cytosol | - | 469589.3.peg.3859 | -
LPLIPAL2E181: Lysophospholipase L2 (2-acylglycerophosphoethanolamine, n-C18:1) | 2-Acyl-sn-glycero-3-phosphoethanolamine (n-C18:1) + H2O -> sn-Glycero-3-phosphoethanolamine + H+ + octadecenoate (n-C18:1) | cytosol | - | 469589.3.peg.2898 | -
PLIPA2E181: Phospholipase A2 (phosphatidylethanolamine, n-C18:1) | H2O + phosphatidylethanolamine (dioctadec-11-enoyl, n-C18:1) -> 1-Acyl-sn-glycero-3-phosphoethanolamine (n-C18:1) + H+ + octadecenoate (n-C18:1) | cytosol | - | 469589.3.peg.3859 | -
LPLIPAL1E181: Lysophospholipase L1 (2-acylglycerophosphoethanolamine, n-C18:1) | 1-Acyl-sn-glycero-3-phosphoethanolamine (n-C18:1) + H2O -> sn-Glycero-3-phosphoethanolamine + H+ + octadecenoate (n-C18:1) | cytosol | - | 469589.3.peg.2898 | -
PLIPA1A181: Phospholipase A1 (phosphatidate, n-C18:1) | H2O + 1,2-dioctadec-11-enoyl-sn-glycerol 3-phosphate -> 2-octadec-11-enoyl-sn-glycerol 3-phosphate + octadecenoate (n-C18:1) | cytosol | - | 469589.3.peg.3859 | -
LPLIPAL2A181: Lysophospholipase L2 (2-acylglycerophosphotidate, n-C18:1) | 2-octadec-11-enoyl-sn-glycerol 3-phosphate + H2O -> Glycerol 3-phosphate + 2 H+ + octadecenoate (n-C18:1) | cytosol | - | 469589.3.peg.2898 | -
PLIPA2A181: Phospholipase A2 (phosphatidate, n-C18:1) | H2O + 1,2-dioctadec-11-enoyl-sn-glycerol 3-phosphate -> 1-octadec-11-enoyl-sn-glycerol 3-phosphate + H+ + octadecenoate (n-C18:1) | cytosol | - | 469589.3.peg.3859 | -
AGPAT181: 1-octadec-7-enoyl-sn-glycerol 3-phosphate O-acyltransferase (n-C18:1) | 1-octadec-11-enoyl-sn-glycerol 3-phosphate + cis-octadec-11-enoyl-[acyl-carrier protein] (n-C18:1) -> acyl carrier protein + 1,2-dioctadec-11-enoyl-sn-glycerol 3-phosphate | cytosol | 2.3.1.51 | 469589.3.peg.2900 | -
LPLIPAL1A181: Lysophospholipase L1 (2-acylglycerophosphotidate, n-C18:1) | 1-octadec-11-enoyl-sn-glycerol 3-phosphate + H2O -> Glycerol 3-phosphate + H+ + octadecenoate (n-C18:1) | cytosol | - | 469589.3.peg.2898 | -
GPDDA1: Glycerophosphodiester Phosphodiesterase (Glycerophosphocholine) | sn-Glycero-3-phosphocholine + H2O -> Choline + Glycerol 3-phosphate + H+ | cytosol | 3.1.4.2, 3.1.4.46 | 469589.3.peg.1301 or 469589.3.peg.969 | -
IAHDGK: anteisoheptadecanoyl-Diacylglycerol kinase | 1,2-Dianteisoheptadecanoyl-sn-glycerol + ATP -> ADP + H+ + 1,2-dianteisoheptadecanoyl-sn-glycerol 3-phosphate (14-methyl-hexadecanoyl, anteiso-C17) | cytosol | - | 469589.3.peg.2508 | -
IAPDGK: anteisopentadecanoyl-Diacylglycerol kinase | 1,2-Dianteisopentadecanoyl-sn-glycerol + ATP -> ADP + H+ + 1,2-dianteisopentadecanoyl-sn-glycerol 3-phosphate (12-methyl-tetradecanoyl, anteiso-C15) | cytosol | - | 469589.3.peg.2508 | -
IHDGK: isoheptadecanoyl-Diacylglycerol kinase | 1,2-Diisoheptadecanoyl-sn-glycerol + ATP -> ADP + H+ + 1,2-diisoheptadecanoyl-sn-glycerol 3-phosphate (15-methyl-hexadecanoyl, iso-C17) | cytosol | - | 469589.3.peg.2508 | -
IHXDGK: isohexadecanoyl-Diacylglycerol kinase | 1,2-Diisohexadecanoyl-sn-glycerol + ATP -> ADP + H+ + 1,2-diisohexadecanoyl-sn-glycerol 3-phosphate (14-methyl-pentadecanoyl, iso-C16) | cytosol | - | 469589.3.peg.2508 | -
IPDGK: isopentadecanoyl-Diacylglycerol kinase | 1,2-Diisopentadecanoyl-sn-glycerol + ATP -> ADP + H+ + 1,2-diisopentadecanoyl-sn-glycerol 3-phosphate (13-methyl-tetradecanoyl, iso-C15) | cytosol | - | 469589.3.peg.2508 | -
ITDGK: isotetradecanoyl-Diacylglycerol kinase | 1,2-Diisotetradecanoyl-sn-glycerol + ATP -> ADP + H+ + 1,2-diisotetradecanoyl-sn-glycerol 3-phosphate (12-methyl-tridecanoyl, iso-C14) | cytosol | - | 469589.3.peg.2508 | -
LPLIPAL2E180: Lysophospholipase L2 (2-acylglycerophosphoethanolamine, n-C18:0) | 2-Acyl-sn-glycero-3-phosphoethanolamine (n-C18:0) + H2O -> sn-Glycero-3-phosphoethanolamine + H+ + octadecanoate (n-C18:0) | cytosol | 3.1.1.5 | 469589.3.peg.2898 | -
PLIPA1G120: Phospholipase A1 (phosphatidylglycerol, n-C12:0) | H2O + Phosphatidylglycerol (didodecanoyl, n-C12:0) -> 2-Acyl-sn-glycero-3-phosphoglycerol (n-C12:0) + laurate + H+ | cytosol | - | 469589.3.peg.3859 | -
LPLIPAL2G120: Lysophospholipase L2 (2-acylglycerophosphoglycerol, n-C12:0) | 2-Acyl-sn-glycero-3-phosphoglycerol (n-C12:0) + H2O -> laurate + Glycerophosphoglycerol + H+ | cytosol | - | 469589.3.peg.2898 | -
GPDDA4: Glycerophosphodiester phosphodiesterase (Glycerophosphoglycerol) | Glycerophosphoglycerol + H2O -> Glycerol 3-phosphate + Glycerol + H+ | cytosol | 3.1.4.46 | 469589.3.peg.1301 or 469589.3.peg.969 | -
PLIPA1G140: Phospholipase A1 (phosphatidylglycerol, n-C14:0) | H2O + Phosphatidylglycerol (ditetradecanoyl, n-C14:0) -> 2-Acyl-sn-glycero-3-phosphoglycerol (n-C14:0) + H+ + tetradecanoate (n-C14:0) | cytosol | - | 469589.3.peg.3859 | -
LPLIPAL2G140: Lysophospholipase L2 (2-acylglycerophosphoglycerol, n-C14:0) | 2-Acyl-sn-glycero-3-phosphoglycerol (n-C14:0) + H2O -> Glycerophosphoglycerol + H+ + tetradecanoate (n-C14:0) | cytosol | - | 469589.3.peg.2898 | -
PLIPA1G141: Phospholipase A1 (phosphatidylglycerol, n-C14:1) | H2O + Phosphatidylglycerol (ditetradec-7-enoyl, n-C14:1) -> 2-Acyl-sn-glycero-3-phosphoglycerol (n-C14:1) + H+ + tetradecenoate (n-C14:1) | cytosol | - | 469589.3.peg.3859 | -
LPLIPAL2G141: Lysophospholipase L2 (2-acylglycerophosphoglycerol, n-C14:1) | 2-Acyl-sn-glycero-3-phosphoglycerol (n-C14:1) + H2O -> Glycerophosphoglycerol + H+ + tetradecenoate (n-C14:1) | cytosol | - | 469589.3.peg.2898 | -
PLIPA1G160: Phospholipase A1 (phosphatidylglycerol, n-C16:0) | H2O + Phosphatidylglycerol (dihexadecanoyl, n-C16:0) -> 2-Acyl-sn-glycero-3-phosphoglycerol (n-C16:0) + H+ + Hexadecanoate (n-C16:0) | cytosol | - | 469589.3.peg.3859 | -
LPLIPAL2G160: Lysophospholipase L2 (2-acylglycerophosphoglycerol, n-C16:0) | 2-Acyl-sn-glycero-3-phosphoglycerol (n-C16:0) + H2O -> Glycerophosphoglycerol + H+ + Hexadecanoate (n-C16:0) | cytosol | - | 469589.3.peg.2898 | -
PLIPA1G161: Phospholipase A1 (phosphatidylglycerol, n-C16:1) | H2O + Phosphatidylglycerol (dihexadec-9-enoyl, n-C16:1) -> 2-Acyl-sn-glycero-3-phosphoglycerol (n-C16:1) + H+ + Hexadecenoate (n-C16:1) | cytosol | - | 469589.3.peg.3859 | -
LPLIPAL2G161: Lysophospholipase L2 (2-acylglycerophosphoglycerol, n-C16:1) | 2-Acyl-sn-glycero-3-phosphoglycerol (n-C16:1) + H2O -> Glycerophosphoglycerol + H+ + Hexadecenoate (n-C16:1) | cytosol | - | 469589.3.peg.2898 | -
PLIPA1G180: Phospholipase A1 (phosphatidylglycerol, n-C18:0) | H2O + Phosphatidylglycerol (dioctadecanoyl, n-C18:0) -> 2-Acyl-sn-glycero-3-phosphoglycerol (n-C18:0) + H+ + octadecanoate (n-C18:0) | cytosol | - | 469589.3.peg.3859 | -
LPLIPAL2G180: Lysophospholipase L2 (2-acylglycerophosphoglycerol, n-C18:0) | 2-Acyl-sn-glycero-3-phosphoglycerol (n-C18:0) + H2O -> Glycerophosphoglycerol + H+ + octadecanoate (n-C18:0) | cytosol | - | 469589.3.peg.2898 | -
PLIPA1G181: Phospholipase A1 (phosphatidylglycerol, n-C18:1) | H2O + Phosphatidylglycerol (dioctadec-11-enoyl, n-C18:1) -> 2-Acyl-sn-glycero-3-phosphoglycerol (n-C18:1) + H+ + octadecenoate (n-C18:1) | cytosol | - | 469589.3.peg.3859 | -
LPLIPAL2G181: Lysophospholipase L2 (2-acylglycerophosphoglycerol, n-C18:1) | 2-Acyl-sn-glycero-3-phosphoglycerol (n-C18:1) + H2O -> Glycerophosphoglycerol + H+ + octadecenoate (n-C18:1) | cytosol | - | 469589.3.peg.2898 | -
PLIPA2G120: Phospholipase A2 (phosphatidylglycerol, n-C12:0) | H2O + Phosphatidylglycerol (didodecanoyl, n-C12:0) -> 1-Acyl-sn-glycero-3-phosphoglycerol (n-C12:0) + laurate + H+ | cytosol | - | 469589.3.peg.3859 | -
LPLIPAL1G120: Lysophospholipase L1 (2-acylglycerophosphoglycerol, n-C12:0) | 1-Acyl-sn-glycero-3-phosphoglycerol (n-C12:0) + H2O -> laurate + Glycerophosphoglycerol + H+ | cytosol | - | 469589.3.peg.2898 | -
PLIPA2G140: Phospholipase A2 (phosphatidylglycerol, n-C14:0) | H2O + Phosphatidylglycerol (ditetradecanoyl, n-C14:0) -> 1-Acyl-sn-glycero-3-phosphoglycerol (n-C14:0) + H+ + tetradecanoate (n-C14:0) | cytosol | - | 469589.3.peg.3859 | -
LPLIPAL1G140: Lysophospholipase L1 (2-acylglycerophosphoglycerol, n-C14:0) | 1-Acyl-sn-glycero-3-phosphoglycerol (n-C14:0) + H2O -> Glycerophosphoglycerol + H+ + tetradecanoate (n-C14:0) | cytosol | - | 469589.3.peg.2898 | -
PLIPA2G141: Phospholipase A2 (phosphatidylglycerol, n-C14:1) | H2O + Phosphatidylglycerol (ditetradec-7-enoyl, n-C14:1) -> 1-Acyl-sn-glycero-3-phosphoglycerol (n-C14:1) + H+ + tetradecenoate (n-C14:1) | cytosol | - | 469589.3.peg.3859 | -
LPLIPAL1G141: Lysophospholipase L1 (2-acylglycerophosphoglycerol, n-C14:1) | 1-Acyl-sn-glycero-3-phosphoglycerol (n-C14:1) + H2O -> Glycerophosphoglycerol + H+ + tetradecenoate (n-C14:1) | cytosol | - | 469589.3.peg.2898 | -
PLIPA2G160: Phospholipase A2 (phosphatidylglycerol, n-C16:0) | H2O + Phosphatidylglycerol (dihexadecanoyl, n-C16:0) -> 1-Acyl-sn-glycero-3-phosphoglycerol (n-C16:0) + H+ + Hexadecanoate (n-C16:0) | cytosol | - | 469589.3.peg.3859 | -
LPLIPAL1G160: Lysophospholipase L1 (2-acylglycerophosphoglycerol, n-C16:0) | 1-Acyl-sn-glycero-3-phosphoglycerol (n-C16:0) + H2O -> Glycerophosphoglycerol + H+ + Hexadecanoate (n-C16:0) | cytosol | - | 469589.3.peg.2898 | -
PLIPA2G161: Phospholipase A2 (phosphatidylglycerol, n-C16:1) | H2O + Phosphatidylglycerol (dihexadec-9-enoyl, n-C16:1) -> 1-Acyl-sn-glycero-3-phosphoglycerol (n-C16:1) + H+ + Hexadecenoate (n-C16:1) | cytosol | - | 469589.3.peg.3859 | -
LPLIPAL1G161: Lysophospholipase L1 (2-acylglycerophosphoglycerol, n-C16:1) | 1-Acyl-sn-glycero-3-phosphoglycerol (n-C16:1) + H2O -> Glycerophosphoglycerol + H+ + Hexadecenoate (n-C16:1) | cytosol | - | 469589.3.peg.2898 | -
PLIPA2G180: Phospholipase A2 (phosphatidylglycerol, n-C18:0) | H2O + Phosphatidylglycerol (dioctadecanoyl, n-C18:0) -> 1-Acyl-sn-glycero-3-phosphoglycerol (n-C18:0) + H+ + octadecanoate (n-C18:0) | cytosol | - | 469589.3.peg.3859 | -
LPLIPAL1G180: Lysophospholipase L1 (2-acylglycerophosphoglycerol, n-C18:0) | 1-Acyl-sn-glycero-3-phosphoglycerol (n-C18:0) + H2O -> Glycerophosphoglycerol + H+ + octadecanoate (n-C18:0) | cytosol | - | 469589.3.peg.2898 | -
PLIPA2G181: Phospholipase A2 (phosphatidylglycerol, n-C18:1) | H2O + Phosphatidylglycerol (dioctadec-11-enoyl, n-C18:1) -> 1-Acyl-sn-glycero-3-phosphoglycerol (n-C18:1) + H+ + octadecenoate (n-C18:1) | cytosol | - | 469589.3.peg.3859 | -
LPLIPAL1G181: Lysophospholipase L1 (2-acylglycerophosphoglycerol, n-C18:1) | 1-Acyl-sn-glycero-3-phosphoglycerol (n-C18:1) + H2O -> Glycerophosphoglycerol + H+ + octadecenoate (n-C18:1) | cytosol | - | 469589.3.peg.2898 | -